# Tryptophan metabolism - Chromobacterium sp. Rain0013
KEGG pathway chru00380
Organism: Chromobacterium sp. Rain0013 (Prokaryotes > Bacteria > Betaproteobacteria > Chromobacterium)
Projected from a reference pathway through KEGG orthologs, so not all of it need apply to this organism.
Only part of this genome's gene assignments is listed here.
Class: Metabolism > Amino acid metabolism

[Reactions]
L-Tryptophan => L-Formylkynurenine. L-Tryptophan + Oxygen <=> L-Formylkynurenine (R00678, EC 1.13.11.11). Catalysed by tryptophan 2,3-dioxygenase: kynA (DXT74_00400).
3-Hydroxy-L-kynurenine => 3-Hydroxyanthranilate. 3-Hydroxy-L-kynurenine + H2O <=> 3-Hydroxyanthranilate + L-Alanine (R02668, EC 3.7.1.3). Catalysed by kynureninase: kynU (DXT74_04875).
3-Hydroxyanthranilate => Cinnavalininate. 2 3-Hydroxyanthranilate + 4 Oxygen <=> Cinnavalininate + 2 Superoxide + 2 Hydrogen peroxide + 2 H+ (R02670, EC 1.11.1.21). Catalysed by catalase-peroxidase: katG (DXT74_02845).
L-Formylkynurenine => Formylanthranilate. L-Formylkynurenine + H2O <=> Formylanthranilate + L-Alanine (R03936, EC 3.7.1.3). Catalysed by kynureninase: kynU.
L-Kynurenine => Anthranilate. L-Kynurenine + H2O <=> Anthranilate + L-Alanine (R00987, EC 3.7.1.3). Catalysed by kynureninase: kynU.
